16bestgem Ectocarpus sp7: L-threonine degradation I
Organism: Ectocarpus
3 reactions and 5 genes.

- propanoate + ATP ⇌ ADP + propanoyl phosphate in the cytosol. ATP:acetate phosphotransferase, encoded by (Ec_27_003070_1) or (Ec_27_003070_2).
- (2Z)-2-aminobut-2-enoate → 2-iminobutanoate in the cytosol. RXN-15121, no gene assigned.
- 2-iminobutanoate + H2O + H+ → 2-oxobutanoate + ammonium in the cytosol. RXN-15123, encoded by (Ec_05_005040_1) or (Ec_05_005050_1) or (Ec_05_005040_1 and Ec_05_005050_1) or (Ec_20_002010_1).

Genes: Ec_27_003070_1, Ec_27_003070_2, Ec_05_005040_1, Ec_05_005050_1, Ec_20_002010_1